A KEGG organism pathway
Organism: Vibrio sp. NTOU-M3 (Prokaryotes > Bacteria > other Gammaproteobacteria > Vibrio)
Derived from the reference map by orthology, which does not show that the pathway is active here.
Only part of this genome's gene assignments is listed here.

Reactions:
L-Tyrosine <=> 3-(4-Hydroxyphenyl)pyruvate. L-Tyrosine + 2-Oxoglutarate <=> 3-(4-Hydroxyphenyl)pyruvate + L-Glutamate (R00734, EC 2.6.1.1, 2.6.1.57, 2.6.1.9). Catalysed by aspartate aminotransferase: AB2S62_21880; histidinol-phosphate aminotransferase: hisC (AB2S62_05535); aromatic-amino-acid transaminase: AB2S62_08870.
Prephenate => 3-(4-Hydroxyphenyl)pyruvate. Prephenate + NAD+ <=> 3-(4-Hydroxyphenyl)pyruvate + CO2 + NADH + H+ (R01728, EC 1.3.1.12). Catalysed by chorismate mutase / prephenate dehydrogenase: tyrA (AB2S62_02885).

This pathway is Novobiocin biosynthesis - Vibrio sp. NTOU-M3.
KEGG pathway vio00401
Class: Metabolism > Biosynthesis of other secondary metabolites
